Glycerolipid metabolism in Stenotrophomonas maltophilia JV3
Subsystem of Path2Models BMID000000141498, a genome-scale metabolic model of Stenotrophomonas maltophilia JV3. It holds 9 reactions and 8 genes.
The model assigns no subsystems; reactions are grouped by the KEGG pathway of their KEGG reaction, so a group may be only a fragment of its pathway. Arrows are two-way because the pipeline did not curate directions.

1. ATP:(R)-glycerate 3-phosphotransferase, EC 2.7.1.31
   H(+) + 3-phospho-D-glycerate + ADP <=> D-glycerate + ATP  (intracellular)
   Genes: BurJV3_3062

2. D-Glyceraldehyde:NAD+ oxidoreductase, EC 1.2.1.3
   H2O + D-glyceraldehyde + NAD(+) <=> 2 H(+) + NADH(2-) + D-glycerate  (intracellular)
   Genes: BurJV3_1766

3. acyl-CoA:1-acyl-sn-glycerol-3-phosphate 2-O-acyltransferase, EC 2.3.1.51
   a 1,2-diacylglycerol-3-phosphate + CoA <=> 1-acyl-sn-glycerol 3-phosphate + acyl-CoA  (intracellular)
   Genes: BurJV3_0097

4. acyl-CoA:sn-glycerol-3-phosphate 1-O-acyltransferase, EC 2.3.1.15
   CoA + 1-acyl-sn-glycerol 3-phosphate <=> acyl-CoA + sn-glycerol 3-phosphate(2-)  (intracellular)
   Genes: BurJV3_0055

5. ATP:glycerol 3-phosphotransferase, EC 2.7.1.30
   H(+) + sn-glycerol 3-phosphate(2-) + ADP <=> ATP + alditol  (intracellular)
   Genes: BurJV3_3567

6. sn-glycerol-3-phosphate phosphohydrolase, EC 3.1.3.21
   H2O + sn-glycerol 3-phosphate(2-) <=> alditol + phosphate  (intracellular)
   Genes: BurJV3_3567

7. Phosphatidylglycerol:membrane-derived-oligosaccharide-D-glucose glycerophosphotransferase, EC 2.7.8.20
   Diglucosyl-diacylglycerol + sn-glycerol 3-phosphate(2-) <=> Glycerophosphoglycoglycerolipid + 1,2-diacyl-sn-glycerol  (intracellular)
   Genes: BurJV3_3789

8. ATP:1,2-diacylglycerol 3-phosphotransferase, EC 2.7.1.107
   H(+) + a 1,2-diacylglycerol-3-phosphate + ADP <=> ATP + 1,2-diacyl-sn-glycerol  (intracellular)
   Genes: BurJV3_0667 or BurJV3_2319

9. 1,2-diacyl-sn-glycerol 3-phosphate phosphohydrolase, EC 3.1.3.4, 3.1.3.81
   1,2-diacyl-sn-glycerol + phosphate <=> a 1,2-diacylglycerol-3-phosphate + H2O  (intracellular)
   Genes: BurJV3_0667 or BurJV3_2319